Purine and Pyrimidine Biosynthesis in an organism or community that the file does not name
Subsystem of C3M06 (sirno/niche_expansion_data), a genome-scale metabolic model of an organism or community that the file does not name. It holds 23 reactions and 24 genes.
The model file names no subsystems; reactions are grouped by the subsystem or pathway that their identifiers have in BiGG, VMH, KEGG or MetaCyc, so a group may be only a fragment of its pathway.

1. Adenylosuccinate synthase, EC 6.3.4.4
   L-Aspartate + GTP + IMP → N6-(1,2-Dicarboxyethyl)-AMP + GDP + 2 H+ + Phosphate  (cytosol)
   Genes: SEED_fig_6666666_289278_peg_3341

2. Adenylsuccinate lyase, EC 4.3.2.2
   N6-(1,2-Dicarboxyethyl)-AMP ⇌ AMP + Fumarate  (cytosol)
   Genes: SEED_fig_6666666_289278_peg_1660

3. Adenylosuccinate lyase, EC 4.3.2.2
   (S)-2-[5-Amino-1-(5-phospho-D-ribosyl)imidazole-4-carboxamido]succinate ⇌ 5-Amino-1-(5-Phospho-D-ribosyl)imidazole-4-carboxamide + Fumarate  (cytosol)
   Genes: SEED_fig_6666666_289278_peg_1660

4. Phosphoribosylaminoimidazolecarboxamide formyltransferase, EC 2.1.2.3
   10-Formyltetrahydrofolate + 5-Amino-1-(5-Phospho-D-ribosyl)imidazole-4-carboxamide ⇌ 5-Formamido-1-(5-phospho-D-ribosyl)imidazole-4-carboxamide + 5,6,7,8-Tetrahydrofolate  (cytosol)
   Genes: SEED_fig_6666666_289278_peg_2744

5. IMP cyclohydrolase, EC 3.5.4.10
   H2O + IMP ⇌ 5-Formamido-1-(5-phospho-D-ribosyl)imidazole-4-carboxamide  (cytosol)
   Genes: SEED_fig_6666666_289278_peg_2744

6. Phosphoribosylglycinamide formyltransferase, EC 2.1.2.2
   10-Formyltetrahydrofolate + N1-(5-Phospho-D-ribosyl)glycinamide ⇌ N2-Formyl-N1-(5-phospho-D-ribosyl)glycinamide + H+ + 5,6,7,8-Tetrahydrofolate  (cytosol)
   Genes: SEED_fig_6666666_289278_peg_3294

7. Phosphoribosylformylglycinamidine synthase, EC 6.3.5.3
   ATP + N2-Formyl-N1-(5-phospho-D-ribosyl)glycinamide + L-Glutamine + H2O → ADP + 2-(Formamido)-N1-(5-phospho-D-ribosyl)acetamidine + L-Glutamate + H+ + Phosphate  (cytosol)
   Genes: SEED_fig_6666666_289278_peg_3434 or SEED_fig_6666666_289278_peg_4129 or (SEED_fig_6666666_289278_peg_3434 and SEED_fig_6666666_289278_peg_4129)

8. Phosphoribosylaminoimidazole synthase, EC 6.3.3.1
   ATP + 2-(Formamido)-N1-(5-phospho-D-ribosyl)acetamidine → ADP + 5-amino-1-(5-phospho-D-ribosyl)imidazole + 2 H+ + Phosphate  (cytosol)
   Genes: SEED_fig_6666666_289278_peg_3293

9. Phosphoribosylaminoimidazole carboxylase, EC 6.3.4.18
   5-amino-1-(5-phospho-D-ribosyl)imidazole + ATP + Bicarbonate → 5-phosphoribosyl-5-carboxyaminoimidazole + ADP + H+ + Phosphate  (cytosol)

10. Phosphoribosylaminoimidazole carboxylase (mutase rxn), EC 5.4.99.18
   5-amino-1-(5-phospho-D-ribosyl)imidazole-4-carboxylate ⇌ 5-phosphoribosyl-5-carboxyaminoimidazole  (cytosol)
   Genes: SEED_fig_6666666_289278_peg_2355

11. Aspartate carbamoyltransferase, EC 2.1.3.2
   L-Aspartate + Carbamoyl phosphate → N-Carbamoyl-L-aspartate + H+ + Phosphate  (cytosol)
   Genes: SEED_fig_6666666_289278_peg_1413

12. Dihydroorotase, EC 3.5.2.3
   (S)-Dihydroorotate + H2O ⇌ N-Carbamoyl-L-aspartate + H+  (cytosol)
   Genes: SEED_fig_6666666_289278_peg_1410 or SEED_fig_6666666_289278_peg_3318

13. CTP synthase (glutamine), EC 6.3.4.2
   ATP + L-Glutamine + H2O + UTP → ADP + CTP + L-Glutamate + 2 H+ + Phosphate  (cytosol)
   Genes: SEED_fig_6666666_289278_peg_2197

14. Dihydroorotic acid (menaquinone-8)
   (S)-Dihydroorotate + Menaquinone 8 → Menaquinol 8 + Orotate  (cytosol)

15. Orotate phosphoribosyltransferase, EC 2.4.2.10
   Orotidine 5'-phosphate + Diphosphate ⇌ Orotate + 5-Phospho-alpha-D-ribose 1-diphosphate  (cytosol)
   Genes: SEED_fig_6666666_289278_peg_3316 or SEED_fig_6666666_289278_peg_4191

16. Glutamine phosphoribosyldiphosphate amidotransferase, EC 2.4.2.14
   L-Glutamine + H2O + 5-Phospho-alpha-D-ribose 1-diphosphate → L-Glutamate + Diphosphate + 5-Phospho-beta-D-ribosylamine  (cytosol)
   Genes: SEED_fig_6666666_289278_peg_11

17. Phosphoribosylglycinamide synthase, EC 6.3.4.13
   ATP + Glycine + 5-Phospho-beta-D-ribosylamine ⇌ ADP + N1-(5-Phospho-D-ribosyl)glycinamide + H+ + Phosphate  (cytosol)
   Genes: SEED_fig_6666666_289278_peg_2661 or SEED_fig_6666666_289278_peg_3293

18. IMP dehydrogenase, EC 1.1.1.205
   H2O + IMP + NAD+ → H+ + NADH + Xanthosine 5'-phosphate  (cytosol)
   Genes: SEED_fig_6666666_289278_peg_1680 or SEED_fig_6666666_289278_peg_3306 or SEED_fig_6666666_289278_peg_3929

19. GMP synthase, EC 6.3.5.2
   ATP + Ammonium + Xanthosine 5'-phosphate → AMP + GMP + 2 H+ + Diphosphate  (cytosol)
   Genes: SEED_fig_6666666_289278_peg_727

20. Guanylate kinase  GMPdATP, EC 2.7.4.8
   DATP + GMP ⇌ DADP + GDP  (cytosol)
   Genes: SEED_fig_6666666_289278_peg_1843

21. GMP synthase, EC 6.3.5.2
   ATP + L-Glutamine + H2O + Xanthosine 5'-phosphate → AMP + L-Glutamate + GMP + 2 H+ + Diphosphate  (cytosol)
   Genes: SEED_fig_6666666_289278_peg_1732 or SEED_fig_6666666_289278_peg_727

22. Orotidine-5'-phosphate decarboxylase, EC 4.1.1.23
   H+ + Orotidine 5'-phosphate → CO2 + UMP  (cytosol)
   Genes: SEED_fig_6666666_289278_peg_1179

23. Phosphoribosylaminoimidazolesuccinocarboxamide synthase, EC 6.3.2.6
   5-amino-1-(5-phospho-D-ribosyl)imidazole-4-carboxylate + L-Aspartate + ATP → (S)-2-[5-Amino-1-(5-phospho-D-ribosyl)imidazole-4-carboxamido]succinate + ADP + H+ + Phosphate  (cytosol)
   Genes: SEED_fig_6666666_289278_peg_3431